Alanine and Aspartate Metabolism in an organism or community that the file does not name
Subsystem of 1208 (emmaatlls/git_repository_emma), a genome-scale metabolic model of an organism or community that the file does not name. It holds 6 reactions and 9 genes.
The model file names no subsystems; reactions are grouped by the subsystem or pathway that their identifiers have in BiGG, VMH, KEGG or MetaCyc, so a group may be only a fragment of its pathway.

1. Alanine racemase (ALAR), EC 5.1.1.1
   L-Alanine <-> D-Alanine  (cytosol)
   Genes: GJPKOK_00479 or GJPKOK_01357 or GJPKOK_02489

2. L-alanine transaminase (ALATA_L), EC 2.6.1.2
   2-Oxoglutarate + L-Alanine <-> L-Glutamate + Pyruvate  (cytosol)
   Genes: GJPKOK_01406 or GJPKOK_01426

3. Aspartate transaminase (ASPTA), EC 2.6.1.1
   2-Oxoglutarate + L-Aspartate <-> L-Glutamate + Oxaloacetate  (cytosol)
   Genes: GJPKOK_01258 or GJPKOK_01406

4. L-asparaginase (ASNN), EC 3.5.1.1, 3.5.1.38, 3.5.5.4
   L-Asparagine + H2O -> L-Aspartate + Ammonium  (cytosol)
   Genes: GJPKOK_00812 or GJPKOK_03496

5. Asparagine synthase (glutamine-hydrolysing) (ASNS1), EC 6.3.5.4
   L-Aspartate + ATP + L-Glutamine + H2O -> AMP + L-Asparagine + L-Glutamate + H+ + Diphosphate  (cytosol)
   Genes: GJPKOK_03496

6. L-aspartase (ASPT), EC 4.3.1.1
   L-Aspartate -> Fumarate + Ammonium  (cytosol)
   Genes: GJPKOK_00293